Biosynthesis of amino acids - Streptococcus hillyeri
KEGG pathway shil01230
Organism: Streptococcus hillyeri (Prokaryotes > Bacteria > Bacilli > Streptococcus)
The steps and any description are KEGG's general ones. This genome's genes are matched to them by orthology.
Only part of this genome's gene assignments is listed here.
Class: Pathway map

This map presents a modular architecture of the biosynthesis pathways of twenty amino acids, which may be viewed as consisting of the core part and its extensions. The core part is the KEGG module for conversion of three-carbon compounds from glyceraldehyde-3P to pyruvate, together with the pathways around serine and glycine. This KEGG module is the most conserved one in the KEGG MODULE database and is found in almost all the completely sequenced genomes. The extensions are the pathways containing the reaction modules RM001, RM033, RM032, and RM002 for biosynthesis of branched-chain amino acids (left) and basic amino acids (bottom), and the pathways for biosynthesis of histidine and aromatic amino acids (top right). It is interesting to note that the so-called essential amino acids that cannot be synthesized in human and other organisms generally appear in these extensions. Furthermore, the bottom extension of basic amino acids appears to be most divergent containing multiple pathways for lysine biosynthesis and multiple gene sets for arginine biosynthesis.

Isoleucine biosynthesis, threonine => 2-oxobutanoate => isoleucine (module M00570, complete in this genome):
Step 1: L-Threonine => 2-Oxobutanoate. L-Threonine <=> 2-Oxobutanoate + Ammonia (R00996, EC 4.3.1.19). Catalysed by threonine dehydratase: ilvA (AB6M99_09615).
Step 2: 2-Oxobutanoate => (S)-2-Aceto-2-hydroxybutanoate. Pyruvate + 2-Oxobutanoate <=> (S)-2-Aceto-2-hydroxybutanoate + CO2 (R08648, EC 2.2.1.6). Catalysed by acetolactate synthase I/III small subunit: ilvN (AB6M99_09630).
Step 3: (S)-2-Aceto-2-hydroxybutanoate <=> (R)-3-Hydroxy-3-methyl-2-oxopentanoate (R05069, EC 1.1.1.86). Catalysed by ketol-acid reductoisomerase: ilvC (AB6M99_09625).
Step 4: (R)-3-Hydroxy-3-methyl-2-oxopentanoate => (R)-2,3-Dihydroxy-3-methylpentanoate. (R)-2,3-Dihydroxy-3-methylpentanoate + NADP+ <=> (R)-3-Hydroxy-3-methyl-2-oxopentanoate + NADPH + H+ (R05068, EC 1.1.1.86). Catalysed by ketol-acid reductoisomerase: ilvC.
Step 5: (R)-2,3-Dihydroxy-3-methylpentanoate => (S)-3-Methyl-2-oxopentanoic acid. Reaction R05070.
Step 6: (S)-3-Methyl-2-oxopentanoic acid <=> L-Isoleucine. Reaction R02199.

Cysteine biosynthesis, serine => cysteine (module M00021, complete in this genome):
Step 1: L-Serine => O-Acetyl-L-serine. L-Serine + Acetyl-CoA <=> O-Acetyl-L-serine + CoA (R00586, EC 2.3.1.30). Catalysed by serine O-acetyltransferase: cysE (AB6M99_01275).
Step 2: O-Acetyl-L-serine + Hydrogen sulfide => L-Cysteine. O-Acetyl-L-serine + Hydrogen sulfide <=> L-Cysteine + Acetate (R00897, EC 2.5.1.47). Catalysed by cysteine synthase: cysK (AB6M99_08015).

Glycolysis, core module involving three-carbon compounds (module M00002, partly present):
Step 1: Glycerone phosphate <=> D-Glyceraldehyde 3-phosphate. D-Glyceraldehyde 3-phosphate <=> Glycerone phosphate (R01015, EC 5.3.1.1). Catalysed by triosephosphate isomerase (TIM): tpiA (AB6M99_07765).
Step 2: D-Glyceraldehyde 3-phosphate <=> 3-Phospho-D-glyceroyl phosphate. D-Glyceraldehyde 3-phosphate + Orthophosphate + NAD+ <=> 3-Phospho-D-glyceroyl phosphate + NADH + H+ (R01061, EC 1.2.1.12). Catalysed by glyceraldehyde 3-phosphate dehydrogenase (phosphorylating): gap (AB6M99_01475).
Step 3: 3-Phospho-D-glyceroyl phosphate <=> 3-Phospho-D-glycerate. ATP + 3-Phospho-D-glycerate <=> ADP + 3-Phospho-D-glyceroyl phosphate (R01512, EC 2.7.2.3). Catalysed by phosphoglycerate kinase: pgk (AB6M99_01410).
Step 4: 3-Phospho-D-glycerate <=> 2-Phospho-D-glycerate. Reaction R01518.
Step 5: 2-Phospho-D-glycerate <=> Phosphoenolpyruvate. Reaction R00658.
Step 6: Phosphoenolpyruvate => Pyruvate. ATP + Pyruvate <=> ADP + Phosphoenolpyruvate (R00200, EC 2.7.1.40). Catalysed by pyruvate kinase: pyk (AB6M99_02545).

Pentose phosphate pathway, non-oxidative phase, fructose-6P => ribose-5P (module M00007, partly present):
Step 1: D-Fructose 6-phosphate + D-Glyceraldehyde 3-phosphate <=> D-Erythrose 4-phosphate + D-Xylulose 5-phosphate (R01067, EC 2.2.1.1). Catalysed by transketolase: tkt (AB6M99_10055).
Step 2: D-Erythrose 4-phosphate + D-Fructose 6-phosphate <=> Sedoheptulose 7-phosphate + D-Glyceraldehyde 3-phosphate. Reaction R08575.
Step 3: Sedoheptulose 7-phosphate + D-Glyceraldehyde 3-phosphate <=> D-Ribose 5-phosphate + D-Xylulose 5-phosphate (R01641, EC 2.2.1.1). Catalysed by transketolase: tkt.
Step 4: D-Xylulose 5-phosphate <=> D-Ribulose 5-phosphate. Reaction R01529.
Step 5: D-Ribulose 5-phosphate <=> D-Ribose 5-phosphate. D-Ribose 5-phosphate <=> D-Ribulose 5-phosphate (R01056, EC 5.3.1.6). Catalysed by ribose 5-phosphate isomerase A: rpiA (AB6M99_07380).

Further reactions:
- Pyruvate => (S)-2-Acetolactate. (S)-2-Acetolactate + CO2 <=> 2 Pyruvate (R00226, EC 2.2.1.6). Catalysed by acetolactate synthase I/III small subunit: ilvN.
- (S)-2-Acetolactate <=> 3-Hydroxy-3-methyl-2-oxobutanoic acid (R05071, EC 1.1.1.86). Catalysed by ketol-acid reductoisomerase: ilvC.
- 3-Hydroxy-3-methyl-2-oxobutanoic acid => (R)-2,3-Dihydroxy-3-methylbutanoate. (R)-2,3-Dihydroxy-3-methylbutanoate + NADP+ <=> 3-Hydroxy-3-methyl-2-oxobutanoic acid + NADPH + H+ (R04440, EC 1.1.1.86). Catalysed by ketol-acid reductoisomerase: ilvC.
- (2S,4S)-4-Hydroxy-2,3,4,5-tetrahydrodipicolinate => 2,3,4,5-Tetrahydrodipicolinate. 2,3,4,5-Tetrahydrodipicolinate + NAD+ + H2O <=> (2S,4S)-4-Hydroxy-2,3,4,5-tetrahydrodipicolinate + NADH + H+ (R04198, EC 1.17.1.8). Catalysed by 4-hydroxy-tetrahydrodipicolinate reductase: dapB (AB6M99_02710).
- (2S,4S)-4-Hydroxy-2,3,4,5-tetrahydrodipicolinate => 2,3,4,5-Tetrahydrodipicolinate. 2,3,4,5-Tetrahydrodipicolinate + NADP+ + H2O <=> (2S,4S)-4-Hydroxy-2,3,4,5-tetrahydrodipicolinate + NADPH + H+ (R04199, EC 1.17.1.8). Catalysed by 4-hydroxy-tetrahydrodipicolinate reductase: dapB.
- 2,3,4,5-Tetrahydrodipicolinate => N-Succinyl-2-L-amino-6-oxoheptanedioate. Succinyl-CoA + 2,3,4,5-Tetrahydrodipicolinate + H2O <=> CoA + N-Succinyl-2-L-amino-6-oxoheptanedioate (R04365, EC 2.3.1.117). Catalysed by 2,3,4,5-tetrahydropyridine-2,6-dicarboxylate N-succinyltransferase: dapD (AB6M99_01045).
- N-(L-Arginino)succinate => L-Arginine + Fumarate. N-(L-Arginino)succinate <=> Fumarate + L-Arginine (R01086, EC 4.3.2.1). Catalysed by argininosuccinate lyase: argH (AB6M99_00735).
- 2-Dehydro-3-deoxy-D-arabino-heptonate 7-phosphate => 3-Dehydroquinate. 2-Dehydro-3-deoxy-D-arabino-heptonate 7-phosphate <=> 3-Dehydroquinate + Orthophosphate (R03083, EC 4.2.3.4). Catalysed by 3-dehydroquinate synthase: aroB (AB6M99_07195).
- L-Methionine => S-Adenosyl-L-methionine. Orthophosphate + Diphosphate + S-Adenosyl-L-methionine <=> ATP + L-Methionine + H2O (R00177, EC 2.5.1.6). Catalysed by S-adenosylmethionine synthetase: metK (AB6M99_03575).
- O-Phospho-L-homoserine => L-Threonine. O-Phospho-L-homoserine + H2O <=> L-Threonine + Orthophosphate (R01466, EC 4.2.3.1). Catalysed by threonine synthase: thrC (AB6M99_00370).
- D-Fructose 6-phosphate <=> D-Fructose 1,6-bisphosphate. ATP + D-Fructose 6-phosphate <=> ADP + D-Fructose 1,6-bisphosphate (R00756, EC 2.7.1.11). Catalysed by 6-phosphofructokinase 1: pfkA (AB6M99_02540).
- L-Glutamate => L-Glutamyl 5-phosphate. ATP + L-Glutamate <=> ADP + L-Glutamyl 5-phosphate (R00239, EC 2.7.2.11). Catalysed by glutamate 5-kinase: proB (AB6M99_09275).
- (R)-2-Methylmalate => 2-Methylmaleate. (R)-2-Methylmalate <=> 2-Methylmaleate + H2O (R03896, EC 4.2.1.35). Catalysed by 3-isopropylmalate/(R)-2-methylmalate dehydratase small subunit: leuD (AB6M99_05265).
- 2-Methylmaleate => D-erythro-3-Methylmalate. 2-Methylmaleate + H2O <=> D-erythro-3-Methylmalate (R03898, EC 4.2.1.35). Catalysed by 3-isopropylmalate/(R)-2-methylmalate dehydratase small subunit: leuD.
- alpha-Isopropylmalate => (2R,3S)-3-Isopropylmalate. (2R,3S)-3-Isopropylmalate <=> alpha-Isopropylmalate (R10170, EC 4.2.1.33). Catalysed by 3-isopropylmalate/(R)-2-methylmalate dehydratase small subunit: leuD.
- L-Glutamate => L-Glutamine. ATP + L-Glutamate + Ammonia <=> ADP + Orthophosphate + L-Glutamine (R00253, EC 6.3.1.2). Catalysed by glutamine synthetase: glnA (AB6M99_01430).
- Glycine <=> L-Serine. 5,10-Methylenetetrahydrofolate + Glycine + H2O <=> Tetrahydrofolate + L-Serine (R00945, EC 2.1.2.1). Catalysed by glycine hydroxymethyltransferase: glyA (AB6M99_05880).
- L-Serine => Pyruvate. L-Serine <=> Pyruvate + Ammonia (R00220, EC 4.3.1.19). Catalysed by threonine dehydratase: ilvA.
- O-Phospho-L-serine => L-Cysteine. O-Phospho-L-serine + Hydrogen sulfide <=> L-Cysteine + Orthophosphate (R07274, EC 2.5.1.47). Catalysed by cysteine synthase: cysK.

Modules complete in this genome:
- Cysteine biosynthesis, serine => cysteine (M00021)
- Isoleucine biosynthesis, threonine => 2-oxobutanoate => isoleucine (M00570)
